Primary bile acid biosynthesis in Clostridioides difficile 630
Subsystem of Clostridium difficile 630 (csbl/Jenior_CdifficileGENRE_2021), a genome-scale metabolic model of Clostridioides difficile 630. It holds 6 reactions and 25 genes.
The model file names no subsystems; reactions are grouped by the subsystem or pathway that their identifiers have in BiGG, VMH, KEGG or MetaCyc, so a group may be only a fragment of its pathway.

- H2O + Taurochenodeoxycholate <=> Taurine + Chenodiol in the cytosol. chenodeoxycholoyltaurine amidohydrolase (EC 3.5.1.24, 3.5.1.74), encoded by 272563_._8_._peg_._1023 or 272563_._8_._peg_._1086 or 272563_._8_._peg_._1087 or 272563_._8_._peg_._1088 or 272563_._8_._peg_._1099 or 272563_._8_._peg_._121 or 272563_._8_._peg_._1370 or 272563_._8_._peg_._1993 or 272563_._8_._peg_._2299 or 272563_._8_._peg_._2302 or 272563_._8_._peg_._2520 or 272563_._8_._peg_._2862 or 272563_._8_._peg_._2888 or 272563_._8_._peg_._2911 or 272563_._8_._peg_._2913 or 272563_._8_._peg_._2916 or 272563_._8_._peg_._2918 or 272563_._8_._peg_._2921 or 272563_._8_._peg_._2922 or 272563_._8_._peg_._2923 or 272563_._8_._peg_._2926 or 272563_._8_._peg_._3024 or 272563_._8_._peg_._3343 or 272563_._8_._peg_._821.
- H2O + Taurocholate <=> Taurine + Cholate in the cytosol. Taurocholate amidohydrolase (EC 3.5.1.24), encoded by 272563_._8_._peg_._1023 or 272563_._8_._peg_._1086 or 272563_._8_._peg_._1087 or 272563_._8_._peg_._1088 or 272563_._8_._peg_._1099 or 272563_._8_._peg_._121 or 272563_._8_._peg_._1370 or 272563_._8_._peg_._1993 or 272563_._8_._peg_._2299 or 272563_._8_._peg_._2302 or 272563_._8_._peg_._2520 or 272563_._8_._peg_._2862 or 272563_._8_._peg_._2888 or 272563_._8_._peg_._2911 or 272563_._8_._peg_._2913 or 272563_._8_._peg_._2916 or 272563_._8_._peg_._2918 or 272563_._8_._peg_._2921 or 272563_._8_._peg_._2922 or 272563_._8_._peg_._2923 or 272563_._8_._peg_._2926 or 272563_._8_._peg_._3024 or 272563_._8_._peg_._3343 or 272563_._8_._peg_._821.
- H2O + Glycocholate <=> Glycine + Cholate in the cytosol. Glycocholate amidohydrolase (EC 3.5.1.24), encoded by 272563_._8_._peg_._1023 or 272563_._8_._peg_._1086 or 272563_._8_._peg_._1087 or 272563_._8_._peg_._1088 or 272563_._8_._peg_._1099 or 272563_._8_._peg_._121 or 272563_._8_._peg_._1370 or 272563_._8_._peg_._1993 or 272563_._8_._peg_._2299 or 272563_._8_._peg_._2302 or 272563_._8_._peg_._2520 or 272563_._8_._peg_._2862 or 272563_._8_._peg_._2888 or 272563_._8_._peg_._2911 or 272563_._8_._peg_._2913 or 272563_._8_._peg_._2916 or 272563_._8_._peg_._2918 or 272563_._8_._peg_._2921 or 272563_._8_._peg_._2922 or 272563_._8_._peg_._2923 or 272563_._8_._peg_._2926 or 272563_._8_._peg_._3024 or 272563_._8_._peg_._3343 or 272563_._8_._peg_._821.
- H2O + Glycochenodeoxycholate <=> Glycine + Chenodiol in the cytosol. Glycochenodeoxycholate amidohydrolase (EC 3.5.1.24), encoded by 272563_._8_._peg_._1023 or 272563_._8_._peg_._1086 or 272563_._8_._peg_._1087 or 272563_._8_._peg_._1088 or 272563_._8_._peg_._1099 or 272563_._8_._peg_._121 or 272563_._8_._peg_._1370 or 272563_._8_._peg_._1993 or 272563_._8_._peg_._2299 or 272563_._8_._peg_._2302 or 272563_._8_._peg_._2520 or 272563_._8_._peg_._2862 or 272563_._8_._peg_._2888 or 272563_._8_._peg_._2911 or 272563_._8_._peg_._2913 or 272563_._8_._peg_._2916 or 272563_._8_._peg_._2918 or 272563_._8_._peg_._2921 or 272563_._8_._peg_._2922 or 272563_._8_._peg_._2923 or 272563_._8_._peg_._2926 or 272563_._8_._peg_._3024 or 272563_._8_._peg_._3343 or 272563_._8_._peg_._821.
- Propionyl-CoA + Choloyl-CoA <=> CoA + 3alpha,7alpha,12alpha-Trihydroxy-5beta-24-oxocholestanoyl-CoA in the cytosol. 3alpha,7alpha,12alpha-trihydroxy-5beta-cholanoyl-CoA:propanoyl-CoA C-acyltransferase (EC 2.3.1.176), encoded by 272563_._8_._peg_._1744.
- Propionyl-CoA + Chenodeoxycholoyl-CoA <=> CoA + 3alpha,7alpha-Dihydroxy-5beta-24-oxocholestanoyl-CoA in the cytosol. Propanoyl-CoA:acetyl-CoA C-acyltransferase (EC 2.3.1.176), encoded by 272563_._8_._peg_._1744.

Genes: 272563_._8_._peg_._1023, 272563_._8_._peg_._1086, 272563_._8_._peg_._1087, 272563_._8_._peg_._1088, 272563_._8_._peg_._1099, 272563_._8_._peg_._121, 272563_._8_._peg_._1370, 272563_._8_._peg_._1993, 272563_._8_._peg_._2299, 272563_._8_._peg_._2302, 272563_._8_._peg_._2520, 272563_._8_._peg_._2862, 272563_._8_._peg_._2888, 272563_._8_._peg_._2911, 272563_._8_._peg_._2913, 272563_._8_._peg_._2916, 272563_._8_._peg_._2918, 272563_._8_._peg_._2921, 272563_._8_._peg_._2922, 272563_._8_._peg_._2923, 272563_._8_._peg_._2926, 272563_._8_._peg_._3024, 272563_._8_._peg_._3343, 272563_._8_._peg_._821, 272563_._8_._peg_._1744